Miscellaneous in Bacillus cereus str Schrouff
Subsystem of AGORA2 Bacillus cereus str Schrouff, a genome-scale metabolic model of Bacillus cereus str Schrouff, version 2.01. It holds 19 reactions and 54 genes.

reaction | equation | compartment | EC | gene rule | PMID
AAMNAOR: alpha-amino acid:NADP+ oxidoreductase (deaminating) | alpha-Amino acid + H2O + NADP+ <-> 2-Oxocarboxylate + NADPH + Ammonium | cytosol | - | IAW_RS03595 or WP_000171355.1 | -
LAAOR: L-amino-aicd:NAD+ oxidoreductase (deaminating) | H2O + L-2-Amino acid + NAD+ <-> 2-Oxocarboxylate + NADH + Ammonium | cytosol | - | WP_000171355.1 or IAW_RS03595 | -
OACL: 2-Oxo-acid carboxy-lyase | 2-Oxocarboxylate + H+ <-> Aldehyde + CO2 | cytosol | - | IAW_RS12650 | -
POHNADOR: primary_alcohol:NAD+ oxidoreductase | Primary alcohol + NAD+ <-> Aldehyde + H+ + NADH | cytosol | - | IAW_RS02610 or WP_000901742.1 or WP_000644526.1 or WP_016078090.1 or IAW_RS13665 or IAW_RS11420 or WP_001158664.1 | -
PYRAT: D-Amino acid:pyruvate aminotransferase | D-Amino acid + H+ + Pyruvate <-> 2-Oxocarboxylate + D-alanine | cytosol | - | WP_000648395.1 or WP_000312919.1 | -
AAPAT: ADP:alpha-D-aldose-1-phosphate adenylyltransferase | ADP + beta-L-Aldose 1-phosphate <-> ADP-aldose + phosphate | cytosol | - | WP_000108784.1 | -
AMDH: Amide hydrolase | Amide + H2O <-> R total + Ammonium | cytosol | - | (IAW_RS13525 or IAW_RS27615 or WP_001067752.1) or (IAW_RS26070 or WP_000337608.1 or WP_000337589.1 or IAW_RS19170) or (IAW_RS08365 or WP_000769540.1 or WP_000844642.1 or IAW_RS09525 or WP_000346246.1 or IAW_RS10920) | -
CSDPGS: cyclic 2,3-diphosphoglycerate synthase | 2,3-bisphosphonato-D-glycerate(5-) + ATP + H+ <-> ADP + Cyclic 2,3-bisphospho-D-glycerate + phosphate | cytosol | - | IAW_RS21115 or WP_000488386.1 | -
DORNTPOR: 2-Deoxyribonucleoside triphosphate:oxydized-thioredoxin 2-oxidoreductase | 2-Deoxyribonucleoside triphosphate + H2O + Oxidized thioredoxin <-> Ribonucleoside triphosphate + Reduced thioredoxin | cytosol | - | WP_000940082.1 | -
GLYALDPP: D-Glyceraldehyde 3-phosphate phosphatase | L-arginine + Glyceraldehyde 3-phosphate <-> H+ + L-N2-(2-Carboxyethyl)arginine + phosphate | cytosol | - | IAW_RS23515 or IAW_RS23285 or WP_016078211.1 or WP_000411275.1 | -
H2CO3D: Carboxylic Acid Dissociation | CO2 + H2O <-> H+ + Bicarbonate | cytosol | 4.2.1.1 | IAW_RS08925 or IAW_RS00520 or WP_001086244.1 or IAW_RS22360 or WP_000926482.1 or WP_000838173.1 | -
HMR_9492: Peptidylproline Cis-Trans-Isomerase | Peptidylproline-(Omega=0) <-> Peptidylproline-(Omega=180) | cytosol | 5.2.1.8 | WP_000727350.1 or WP_001214205.1 or WP_002082628.1 or WP_000710062.1 | -
OHNADOR: alcohol:NAD+ oxidoreductase | 2-Hydroxymethylnaphthalene + NAD+ <-> 2-Naphthaldehyde + H+ + NADH | cytosol | - | WP_000901742.1 or IAW_RS02610 or WP_016078090.1 or WP_000644526.1 or IAW_RS13665 or WP_001158664.1 or IAW_RS11420 | -
OHOR: alcohol:NAD+ oxidoreductase | 1-Hydroxymethylnaphthalene + NAD+ <-> 1-Naphthaldehyde + H+ + NADH | cytosol | - | WP_000901742.1 or IAW_RS02610 or WP_016078090.1 or IAW_RS13665 or WP_000644526.1 or WP_001158664.1 or IAW_RS11420 | -
PPH: [Acetyl-CoA carboxylase] phosphate phosphohydrolase | [Acetyl-CoA carboxylase] phosphate + H2O <-> [Acetyl-CoA carboxylase] + H+ + phosphate | cytosol | - | WP_000832378.1 or WP_016077447.1 | -
PRDX: Peroxidase (Multiple Substrates) | Hydrogen peroxide + methanol -> formaldehyde + 2 H2O | cytosol | 1.11.1.21, 1.11.1.6, 1.11.1.7 | WP_001069166.1 or WP_000344195.1 or IAW_RS18545 or WP_033668795.1 or IAW_RS09665 or IAW_RS00635 | -
SOHOR: Secondary_alcohol:NAD+ oxidoreductase | Secondary alcohol + NAD+ <-> H+ + Ketone + NADH | cytosol | - | WP_000901742.1 or IAW_RS02610 or IAW_RS11420 or WP_001158664.1 or WP_000644526.1 or WP_016078090.1 or IAW_RS13665 | -
r0610: CTP:D-Tagatose 6-Phosphate 1-Phosphotransferase | D-tagatofuranose 6-phosphate(2-) + CTP <-> D-tagatofuranose 1,6-bisphosphate(4-) + CDP + H+ | cytosol | - | IAW_RS24375 or IAW_RS24370 or WP_000148217.1 | -
r0611: ITP:D-Tagatose 6-Phosphate 1-Phosphotransferase | D-tagatofuranose 6-phosphate(2-) + ITP(3-) <-> D-tagatofuranose 1,6-bisphosphate(4-) + H+ + IDP(3-) | cytosol | - | WP_000148217.1 or IAW_RS24375 or IAW_RS24370 | -